AGORA2 Escherichia coli MP021017 1: O-glycan degradation
Organism: Escherichia coli MP021017 1
5 reactions and 2 genes.

- CMP-N-acetyl-beta-neuraminate(2-) + ganglioside GM1 ⇌ CMP + GD1b + H+ in the cytosol. GD1b synthase, encoded by ECMP0210171_RS02780.
- N-Acetyl-D-galactosaminyl-1,4-beta-N-acetylneuraminyl-2,3-alpha-D- galactosyl-1,4-beta-D-glucosylceramide + CMP-N-acetyl-beta-neuraminate(2-) ⇌ CMP + GD2 + H+ in the cytosol. GD2 synthase, encoded by ECMP0210171_RS02780.
- CMP-N-acetyl-beta-neuraminate(2-) + GT1a ⇌ CMP + GQ1 + H+ in the cytosol. GQ1 synthase, encoded by ECMP0210171_RS02780.
- CMP-N-acetyl-beta-neuraminate(2-) + N-acetylneuraminosyl-D-galactosyl-N-acetyl-D-galactosaminyl-(N-acetylneuraminosyl)-D-galactosyl-D-glucosylceramide dianion ⇌ CMP + GT1b + H+ in the cytosol. GT1b synthase, encoded by ECMP0210171_RS02780.
- GT1b + H2O → N-acetylneuraminate + GD1b in the cytosol. Sialidase, Cytosol (Neu2), encoded by WP_001410513.1. MetaNetX MNXR85310.